One subsystem of AGORA2 Salmonella enterica subsp enterica serovar Newport str CVM 22425, a genome-scale metabolic model of Salmonella enterica subsp enterica serovar Newport str CVM 22425, version 2.01: 6 reactions and 13 genes.

- D-Glucose 1-phosphate + GTP + proton -> GDP-glucose + Diphosphate in the cytosol. GTP:alpha-D-glucose-1-phosphate guanylyltransferase, encoded by SEEN425_RS04200 or WP_000011576.1.
- CDP-3,6-dideoxy-D-glucose <-> CDP-3,6-dideoxy-D-mannose in the cytosol. CDP-3,6-dideoxy-D-glucose 2-epimerase, encoded by SEEN425_RS19990.
- ADP + D-Glucose 1-phosphate + proton <-> ADP alpha-D-glucoside(2-) + hydrogenphosphate in the cytosol. ADP:glucose-1-phosphate adenylyltransferase, encoded by WP_001092268.1.
- dTTP + D-Glucose 1-phosphate + proton -> dTDP-glucose(2-) + Diphosphate in the cytosol. Glucose-1-Phosphate Thymidylyltransferase (EC 2.7.7.24), encoded by WP_000676080.1 or SEEN425_RS10615 or SEEN425_RS20005. MetaNetX MNXR69063.
- dTDP-glucose(2-) -> dTDP-4-dehydro-6-deoxy-alpha-D-glucose(2-) + Water in the cytosol. DTDPglucose 4, 6-Dehydratase (EC 4.2.1.46), encoded by WP_000822152.1 or SEEN425_RS20000 or WP_000697840.1 or SEEN425_RS10625. MetaNetX MNXR5009.
- ATP + alpha-D-Ribose 5-phosphate <-> ADP + proton + D-Ribose 1,5-bisphosphate in the cytosol. ATP:D-ribose-5-phosphate 1-phosphotransferase, encoded by WP_000068097.1 or SEEN425_RS08645.

Subsystem: Nucleotide sugar metabolism